SRR9274611.asm1 (Gibbons-Lab/2021_microbiome_course_data): Iron uptake and metabolism
Organism: an organism or community that the file does not name
8 reactions and 4 genes.
The model file names no subsystems; reactions are grouped by the subsystem or pathway that their identifiers have in BiGG, VMH, KEGG or MetaCyc, so a group may be only a fragment of its pathway.

1. Carboxymycobactin secretion  to periplasm (CMCBTFtpp)
   Carboxymycobactin T (R=8 carbon, final carbon is carboxyl group) [cytosol] + H+ [periplasm] → Carboxymycobactin T (R=8 carbon, final carbon is carboxyl group) [periplasm] + H+ [cytosol]

2. Carboxymycobactin secretion  to extracellular (CMCBTFtex)
   Carboxymycobactin T (R=8 carbon, final carbon is carboxyl group) [periplasm] + H+ [periplasm] → Carboxymycobactin T (R=8 carbon, final carbon is carboxyl group) [extracellular space] + H+ [cytosol]

3. Iron transport from ferric dicitrate via ABC system  periplasm (FE3DCIT2abcpp)
   ATP [cytosol] + Fe(III)dicitrate [periplasm] + H2O [cytosol] → ADP [cytosol] + Fe(III)dicitrate [cytosol] + H+ [cytosol] + Phosphate [cytosol]
   Genes: k141_307_57 and k141_66_38

4. Ferric dicitrate chelation (FE3DCITCH)
   2 Citrate + Iron (Fe3+) ⇌ Fe(III)dicitrate  (cytosol)
   Genes: none (spontaneous)

5. Ferrypioverdine  Pputida specific  Ton dependent transport (FE3PYOVD2tonex)
   Ferrypyoverdine P putida KT2440 specific [extracellular space] + H+ [periplasm] → Ferrypyoverdine P putida KT2440 specific [periplasm] + H+ [cytosol]

6. Ferrypyoverdine  dissociation reduction  Pputida specific (FE3PYOVDDR2)
   2 Ferrypyoverdine P putida KT2440 specific + Reduced pyrroloquinoline-quinone ⇌ 2 Fe2+ + 2 H+ + Pyrroloquinoline-quinone + 2 Pyoverdine P putida specific  (periplasm)

7. Pyoverdine export system (PYOVD2tex)
   ATP [cytosol] + H2O [cytosol] + Pyoverdine P putida specific [periplasm] → ADP [cytosol] + H+ [cytosol] + Phosphate [cytosol] + Pyoverdine P putida specific [extracellular space]
   Genes: k141_202_5 and k141_261_7

8. Ferripyoverdine complex formation  P putida KT2440 specific (FE3PYOVDL2)
   Iron (Fe3+) + Pyoverdine P putida specific ⇌ Ferrypyoverdine P putida KT2440 specific  (extracellular space)
   Genes: none (spontaneous)